KBase model GCF_000225465.1: One carbon pool by folate
Organism: Buchnera aphidicola str. Ua (Uroleucon ambrosiae)
7 reactions and 3 genes.
The model file names no subsystems; reactions are grouped by the subsystem or pathway that their identifiers have in BiGG, VMH, KEGG or MetaCyc, so a group may be only a fragment of its pathway.

1. 5-methyltetrahydrofolate:NADP+ oxidoreductase (rxn00910_c0), EC 1.5.1.20
   NADP + 5-Methyltetrahydrofolate ⇌ NADPH + H+ + 5-10-Methylenetetrahydrofolate  (cytosol)
   Genes: BUAMB_RS00230

2. 5,10-methylenetetrahydrofolate:NADP+ oxidoreductase (rxn00907_c0), EC 1.5.1.5
   NADP + 5-10-Methylenetetrahydrofolate ⇌ NADPH + 5-10-Methenyltetrahydrofolate  (cytosol)
   Genes: BUAMB_RS02295

3. 5,10-Methenyltetrahydrofolate 5-hydrolase(decyclizing) (rxn01211_c0), EC 3.5.4.9
   H2O + 5-10-Methenyltetrahydrofolate ⇌ H+ + 10-Formyltetrahydrofolate  (cytosol)
   Genes: BUAMB_RS02295

4. 5-methyltetrahydrofolate:NAD+ oxidoreductase (rxn04954_c0), EC 1.5.1.20
   NAD + 5-Methyltetrahydrofolate ⇌ NADH + H+ + 5-10-Methylenetetrahydrofolate  (cytosol)
   Genes: BUAMB_RS00230

5. 5,6,7,8-Tetrahydrofolate:NADP+ oxidoreductase (rxn00686_c0), EC 1.5.1.3
   NADP + Tetrahydrofolate ⇌ NADPH + H+ + Dihydrofolate  (cytosol)
   Genes: BUAMB_RS00660

6. Dihydrofolate:NADP+ oxidoreductase (rxn01602_c0), EC 1.5.1.3
   NADP + Dihydrofolate ⇌ NADPH + H+ + Folate  (cytosol)
   Genes: BUAMB_RS00660

7. Formate:tetrahydrofolate ligase (ADP-forming) (rxn00690_c0), EC 6.3.4.3
   ATP + Formate + Tetrahydrofolate → ADP + Phosphate + 10-Formyltetrahydrofolate  (cytosol)

Genes: BUAMB_RS00230, BUAMB_RS02295, BUAMB_RS00660